# Metabolic pathways - Serratia liquefaciens (part 6 of 10)
KEGG pathway slq01100
Organism: Serratia liquefaciens (Prokaryotes > Bacteria > Enterobacteria > Serratia)
Projected from a reference pathway through KEGG orthologs, so not all of it need apply to this organism.
Only part of this genome's gene assignments is listed here.

Trans-cinnamate degradation, trans-cinnamate => acetyl-CoA (module M00545, partly present)
8) 4-Hydroxy-2-oxopentanoate <=> Acetaldehyde. Reaction R00750 (M495_05205, M495_15440), as in step 6 of module M00569.
9) Acetaldehyde <=> Acetyl-CoA. Reaction R00228 (M495_13550, M495_05210, M495_15445), as in step 7 of module M00569.

Purine degradation, xanthine => urea (module M00546, partly present)
1) Xanthine <=> Urate. Reaction R02103 (M495_11460, M495_11465), as in step 7 of module M00958.
2) Urate <=> 5-Hydroxyisourate. Urate + NADH + H+ + Oxygen <=> 5-Hydroxyisourate + NAD+ + H2O (R09514, EC 1.14.13.113). Catalysed by FAD-dependent urate hydroxylase: M495_11550.
3) 5-Hydroxyisourate <=> 5-Hydroxy-2-oxo-4-ureido-2,5-dihydro-1H-imidazole-5-carboxylate. 5-Hydroxyisourate + H2O <=> 5-Hydroxy-2-oxo-4-ureido-2,5-dihydro-1H-imidazole-5-carboxylate (R06601, EC 3.5.2.17). Catalysed by 5-hydroxyisourate hydrolase: M495_03980.
4) 5-Hydroxy-2-oxo-4-ureido-2,5-dihydro-1H-imidazole-5-carboxylate <=> (S)-Allantoin. 5-Hydroxy-2-oxo-4-ureido-2,5-dihydro-1H-imidazole-5-carboxylate <=> (S)-Allantoin + CO2 (R06604, EC 4.1.1.97). Catalysed by 2-oxo-4-hydroxy-4-carboxy-5-ureidoimidazoline decarboxylase: M495_03975.
5) (S)-Allantoin <=> Allantoate. (S)-Allantoin + H2O <=> Allantoate (R02425, EC 3.5.2.5). Catalysed by allantoinase: M495_10155; allantoinase: M495_03870.
6) Allantoate <=> Urea. Reaction R02422.

Homoprotocatechuate degradation, homoprotocatechuate => 2-oxohept-3-enedioate (module M00533, partly present)
1) 3,4-Dihydroxyphenylacetate <=> 2-Hydroxy-5-carboxymethylmuconate semialdehyde. Reaction R03303.
2) 2-Hydroxy-5-carboxymethylmuconate semialdehyde <=> 5-Carboxymethyl-2-hydroxymuconate. 2-Hydroxy-5-carboxymethylmuconate semialdehyde + NAD+ + H2O <=> 5-Carboxymethyl-2-hydroxymuconate + NADH + H+ (R04418, EC 1.2.1.60). Catalysed by 5-carboxymethyl-2-hydroxymuconic-semialdehyde dehydrogenase: M495_02480.
3) 5-Carboxymethyl-2-hydroxymuconate <=> 5-Carboxy-2-oxohept-3-enedioate (R04379, EC 5.3.3.10). Catalysed by 5-carboxymethyl-2-hydroxymuconate isomerase: M495_02490.
4) 5-Carboxy-2-oxohept-3-enedioate <=> 2-Hydroxyhepta-2,4-dienedioate. 5-Carboxy-2-oxohept-3-enedioate <=> 2-Hydroxyhepta-2,4-dienedioate + CO2 (R04380, EC 4.1.1.68). Catalysed by 5-oxopent-3-ene-1,2,5-tricarboxylate decarboxylase / 2-hydroxyhepta-2,4-diene-1,7-dioate isomerase: M495_02470, M495_02475.
5) 2-Hydroxyhepta-2,4-dienedioate <=> 2-Oxohept-3-enedioate. 2-Oxohept-3-enedioate <=> 2-Hydroxyhepta-2,4-dienedioate (R04134, EC 5.3.3.-). Catalysed by 5-oxopent-3-ene-1,2,5-tricarboxylate decarboxylase / 2-hydroxyhepta-2,4-diene-1,7-dioate isomerase: M495_02470, M495_02475.

Ascorbate degradation, ascorbate => D-xylulose-5P (module M00550, partly present)
1) Ascorbate <=> L-Ascorbate 6-phosphate. Protein N(pi)-phospho-L-histidine + Ascorbate <=> Protein histidine + L-Ascorbate 6-phosphate (R07671, EC 2.7.1.194). Catalysed by ascorbate PTS system EIIA or EIIAB component: M495_11210; ascorbate PTS system EIIB component: M495_11230; ascorbate PTS system EIIC component: M495_11225.
2) L-Ascorbate 6-phosphate <=> 3-Dehydro-L-gulonate 6-phosphate. Reaction R07677.
3) 3-Dehydro-L-gulonate 6-phosphate <=> L-Xylulose 5-phosphate. 3-Dehydro-L-gulonate 6-phosphate + H+ <=> L-Xylulose 5-phosphate + CO2 (R07125, EC 4.1.1.85). Catalysed by 3-dehydro-L-gulonate-6-phosphate decarboxylase: sgbH (M495_20555).
4) L-Xylulose 5-phosphate <=> L-Ribulose 5-phosphate. L-Ribulose 5-phosphate <=> L-Xylulose 5-phosphate (R03244, EC 5.1.3.22). Catalysed by L-ribulose-5-phosphate 3-epimerase: M495_20560.
5) L-Ribulose 5-phosphate <=> D-Xylulose 5-phosphate (R05850, EC 5.1.3.4). Catalysed by L-ribulose-5-phosphate 4-epimerase: araD (M495_13200), araD (M495_20565).

Galacturonate degradation, bacteria, galacturonate => pyruvate + glyceraldehyde-3P (module M00631, partly present)
1) D-Galacturonate <=> D-Tagaturonate (R01983, EC 5.3.1.12). Catalysed by glucuronate isomerase: M495_21750.
2) D-Tagaturonate <=> D-Altronate. Reaction R02555.
3) D-Altronate <=> 2-Dehydro-3-deoxy-D-gluconate. D-Altronate <=> 2-Dehydro-3-deoxy-D-gluconate + H2O (R01540, EC 4.2.1.7). Catalysed by altronate hydrolase: M495_21745; altronate dehydratase small subunit: M495_16795; altronate dehydratase large subunit: M495_16800.
4) 2-Dehydro-3-deoxy-D-gluconate <=> 2-Dehydro-3-deoxy-6-phospho-D-gluconate. Reaction R01541 (M495_00135, M495_23800), as in step 4 of module M00061.
5) 2-Dehydro-3-deoxy-6-phospho-D-gluconate <=> Pyruvate + D-Glyceraldehyde 3-phosphate. Reaction R05605 (M495_13890, M495_22685), as in step 5 of module M00061.

Fatty acid biosynthesis, initiation (module M00082, partly present)
1) Acetyl-CoA <=> Malonyl-CoA. ATP + Acetyl-CoA + HCO3- <=> ADP + Orthophosphate + Malonyl-CoA (R00742, EC 6.4.1.2). Catalysed by acetyl-CoA carboxylase, biotin carboxylase subunit: M495_22250; acetyl-CoA carboxylase carboxyl transferase subunit alpha: M495_19670; acetyl-CoA carboxylase carboxyl transferase subunit beta: M495_17120.
2) Malonyl-CoA <=> Malonyl-[acyl-carrier protein]. Malonyl-CoA + Acyl-carrier protein <=> CoA + Malonyl-[acyl-carrier protein] (R01626, EC 2.3.1.39). Catalysed by [acyl-carrier-protein] S-malonyltransferase: M495_09170.
3) From the substrate of step 1: Acetyl-CoA <=> Acetyl-[acyl-carrier protein]. Reaction R01624.
4) Acetyl-[acyl-carrier protein] + Malonyl-[acyl-carrier protein] <=> Acetoacetyl-[acp]. Reaction R04355 (M495_03780, M495_17280, M495_03795, M495_08260, M495_09185), as in step 1 of module M00083.
* Alternative to steps 3-4: Acetyl-CoA + Malonyl-[acyl-carrier protein] <=> Acetoacetyl-[acp]. Acetyl-CoA + Malonyl-[acyl-carrier protein] <=> Acetoacetyl-[acp] + CoA + CO2 (R10707, EC 2.3.1.180). Catalysed by 3-oxoacyl-[acyl-carrier-protein] synthase III: M495_09165, M495_14840.

Cysteine biosynthesis, methionine => cysteine (module M00609, partly present)
1) L-Methionine <=> S-Adenosyl-L-methionine. Reaction R00177 (M495_20755), as in step 1 of module M00034.
2) S-Adenosyl-L-methionine <=> S-Adenosyl-L-homocysteine. Reaction R10404.
3) S-Adenosyl-L-homocysteine <=> S-Ribosyl-L-homocysteine. S-Adenosyl-L-homocysteine + H2O <=> S-Ribosyl-L-homocysteine + Adenine (R00194, EC 3.2.2.9). Catalysed by adenosylhomocysteine nucleosidase: M495_03300, M495_07735.
4) S-Ribosyl-L-homocysteine <=> L-Homocysteine. S-Ribosyl-L-homocysteine <=> (S)-4,5-Dihydroxypentane-2,3-dione + L-Homocysteine (R01291, EC 4.4.1.21). Catalysed by S-ribosylhomocysteine lyase: M495_03600.
5) L-Homocysteine <=> L-Cystathionine. Reaction R10305.
6) L-Cystathionine <=> L-Cysteine. L-Cystathionine + H2O <=> L-Cysteine + Ammonia + 2-Oxobutanoate (R01001, EC 4.4.1.1). Catalysed by cystathionine gamma-lyase: M495_07680.

Hydroxyproline degradation, trans-4-hydroxy-L-proline => 2-oxoglutarate (module M00948, partly present)
1) Hydroxyproline <=> cis-4-Hydroxy-D-proline (R03296, EC 5.1.1.8). Catalysed by 4-hydroxyproline epimerase: M495_08565.
2) cis-4-Hydroxy-D-proline <=> 1-Pyrroline-4-hydroxy-2-carboxylate. cis-4-Hydroxy-D-proline + Acceptor <=> 1-Pyrroline-4-hydroxy-2-carboxylate + Reduced acceptor (R11428, EC 1.5.99.-). Catalysed by D-hydroxyproline dehydrogenase subunit alpha: M495_08580.
3) 1-Pyrroline-4-hydroxy-2-carboxylate <=> 2,5-Dioxopentanoate. 1-Pyrroline-4-hydroxy-2-carboxylate + H2O <=> 2,5-Dioxopentanoate + Ammonia (R02280, EC 3.5.4.22). Catalysed by 1-pyrroline-4-hydroxy-2-carboxylate deaminase: M495_08555.
4) 2,5-Dioxopentanoate <=> 2-Oxoglutarate. 2,5-Dioxopentanoate + NADP+ + H2O <=> 2-Oxoglutarate + NADPH + H+ (R00264, EC 1.2.1.26). Catalysed by 2,5-dioxopentanoate dehydrogenase: M495_08550.

Lysine degradation, bacteria, L-lysine => succinate (module M00956, partly present)
1) L-Lysine <=> Cadaverine. L-Lysine <=> Cadaverine + CO2 (R00462, EC 4.1.1.18). Catalysed by lysine decarboxylase: M495_19635, M495_19665.
2) Cadaverine <=> 5-Aminopentanal. Reaction R12214.
3) 5-Aminopentanal <=> 5-Aminopentanoate. 5-Aminopentanal + NAD+ + H2O <=> 5-Aminopentanoate + NADH + H+ (R12215, EC 1.2.1.19). Catalysed by aminobutyraldehyde dehydrogenase: M495_18735, M495_18760.
4) 5-Aminopentanoate <=> 5-Oxopentanoate. Reaction R02274.
5) 5-Oxopentanoate <=> Glutarate. 5-Oxopentanoate + NAD+ + H2O <=> Glutarate + NADH + H+ (R02401, EC 1.2.1.20). Catalysed by succinate-semialdehyde dehydrogenase / glutarate-semialdehyde dehydrogenase: M495_12435, gabD (M495_15785), M495_20625, gabD (M495_21680).
6) Glutarate + 2-Oxoglutarate <=> (S)-2-Hydroxyglutarate + Succinate. Reaction R12216.
7) (S)-2-Hydroxyglutarate <=> 2-Oxoglutarate. (S)-2-Hydroxyglutarate + Quinone <=> 2-Oxoglutarate + Hydroquinone (R12217, EC 1.1.5.13). Catalysed by (S)-2-hydroxyglutarate dehydrogenase: M495_09510.

GABA (gamma-Aminobutyrate) shunt (module M00027, partly present)
1) L-Glutamate <=> 4-Aminobutanoate. Reaction R00261.
2) 4-Aminobutanoate <=> Succinate semialdehyde. 4-Aminobutanoate + 2-Oxoglutarate <=> Succinate semialdehyde + L-Glutamate (R01648, EC 2.6.1.19). Catalysed by 4-aminobutyrate aminotransferase: M495_21685.
3) Succinate semialdehyde <=> Succinate. Succinate semialdehyde + NAD+ + H2O <=> Succinate + NADH + H+ (R00713, EC 1.2.1.16). Catalysed by succinate-semialdehyde dehydrogenase / glutarate-semialdehyde dehydrogenase: M495_12435, gabD, M495_20625. Alternatively: Succinate semialdehyde + NADP+ + H2O <=> Succinate + NADPH + H+ (R00714, EC 1.2.1.16, 1.2.1.79). Catalysed by succinate-semialdehyde dehydrogenase / glutarate-semialdehyde dehydrogenase: M495_12435, gabD, M495_20625.

C1-unit interconversion, prokaryotes (module M00140, partly present)
1) Tetrahydrofolate <=> 5,10-Methylenetetrahydrofolate. 5,10-Methylenetetrahydrofolate + Glycine + H2O <=> Tetrahydrofolate + L-Serine (R00945, EC 2.1.2.1). Catalysed by glycine hydroxymethyltransferase: M495_18715.
2) 5,10-Methylenetetrahydrofolate <=> 5,10-Methenyltetrahydrofolate. 5,10-Methylenetetrahydrofolate + NADP+ <=> 5,10-Methenyltetrahydrofolate + NADPH (R01220, EC 1.5.1.5). Catalysed by methylenetetrahydrofolate dehydrogenase (NADP+) / methenyltetrahydrofolate cyclohydrolase: M495_05090.
3) 5,10-Methenyltetrahydrofolate <=> 10-Formyltetrahydrofolate. 5,10-Methenyltetrahydrofolate + H2O <=> 10-Formyltetrahydrofolate + H+ (R01655, EC 3.5.4.9). Catalysed by methylenetetrahydrofolate dehydrogenase (NADP+) / methenyltetrahydrofolate cyclohydrolase: M495_05090.
4) 10-Formyltetrahydrofolate <=> Tetrahydrofolate. Reaction R00943.

Isoleucine biosynthesis, pyruvate => 2-oxobutanoate (module M00535, partly present)
1) Pyruvate <=> (R)-2-Methylmalate. Reaction R07399.
2) (R)-2-Methylmalate <=> 2-Methylmaleate. (R)-2-Methylmalate <=> 2-Methylmaleate + H2O (R03896, EC 4.2.1.35). Catalysed by 3-isopropylmalate/(R)-2-methylmalate dehydratase large subunit: M495_03075; 3-isopropylmalate/(R)-2-methylmalate dehydratase small subunit: leuD.
3) 2-Methylmaleate <=> D-erythro-3-Methylmalate. 2-Methylmaleate + H2O <=> D-erythro-3-Methylmalate (R03898, EC 4.2.1.35). Catalysed by 3-isopropylmalate/(R)-2-methylmalate dehydratase large subunit: M495_03075; 3-isopropylmalate/(R)-2-methylmalate dehydratase small subunit: leuD.
4) D-erythro-3-Methylmalate <=> 2-Oxobutanoate. 2-Oxobutanoate + CO2 + NADH + H+ <=> D-erythro-3-Methylmalate + NAD+ (R00994, EC 1.1.1.85). Catalysed by 3-isopropylmalate dehydrogenase: M495_03080.

GDP-DDmanHep biosynthesis, sedoheptulose-7P => GDP-DDmanHep (module M01028, partly present)
1) Sedoheptulose 7-phosphate <=> D-glycero-alpha-D-manno-Heptose 7-phosphate (R09769, EC 5.3.1.28). Catalysed by D-sedoheptulose 7-phosphate isomerase: gmhA.
2) D-glycero-alpha-D-manno-Heptose 7-phosphate <=> D-glycero-alpha-D-manno-Heptose 1,7-bisphosphate. Reaction R09770.
3) D-glycero-alpha-D-manno-Heptose 1,7-bisphosphate <=> D-glycero-alpha-D-manno-Heptose 1-phosphate. D-glycero-alpha-D-manno-Heptose 1,7-bisphosphate + H2O <=> D-glycero-alpha-D-manno-Heptose 1-phosphate + Orthophosphate (R09771, EC 3.1.3.83). Catalysed by D-glycero-D-manno-heptose 1,7-bisphosphate phosphatase: M495_19560.
4) D-glycero-alpha-D-manno-Heptose 1-phosphate <=> GDP-D-glycero-alpha-D-manno-heptose. Reaction R09772.

Further reactions
* 3-Oxopropanoate <=> 3-Hydroxypropanoate. 3-Hydroxypropanoate + NADP+ <=> 3-Oxopropanoate + NADPH + H+ (R09289, EC 1.1.1.-). Catalysed by 3-hydroxy acid dehydrogenase / malonic semialdehyde reductase: M495_11395.
* 3-Hydroxypropionyl-CoA <=> Propenoyl-CoA. 3-Hydroxypropionyl-CoA <=> Propenoyl-CoA + H2O (R03045, EC 4.2.1.17). Catalysed by enoyl-CoA hydratase: M495_15695; 3-hydroxyacyl-CoA dehydrogenase / enoyl-CoA hydratase / 3-hydroxybutyryl-CoA epimerase: fadJ; 3-hydroxyacyl-CoA dehydrogenase / enoyl-CoA hydratase / 3-hydroxybutyryl-CoA epimerase / enoyl-CoA isomerase: fadB.
* (3S)-Citramalyl-CoA <=> Acetyl-CoA + Pyruvate (R00237, EC 4.1.3.25). Catalysed by (S)-citramalyl-CoA lyase: M495_15450.
* 3-Oxo-OPC8-CoA <=> OPC6-CoA. OPC6-CoA + Acetyl-CoA <=> CoA + 3-Oxo-OPC8-CoA (R07891, EC 2.3.1.16). Catalysed by acetyl-CoA acyltransferase: fadA, fadI.
* 3-Oxo-OPC6-CoA <=> OPC4-CoA. OPC4-CoA + Acetyl-CoA <=> CoA + 3-Oxo-OPC6-CoA (R07895, EC 2.3.1.16). Catalysed by acetyl-CoA acyltransferase: fadA, fadI.
* 3-Oxo-OPC4-CoA <=> (+)-7-Isojasmonic acid CoA. (+)-7-Isojasmonic acid CoA + Acetyl-CoA <=> CoA + 3-Oxo-OPC4-CoA (R07899, EC 2.3.1.16). Catalysed by acetyl-CoA acyltransferase: fadA, fadI.
* 2-Oxoglutarate <=> L-Glutamate. L-Glutamate + NADP+ + H2O <=> 2-Oxoglutarate + Ammonia + NADPH + H+ (R00248, EC 1.4.1.13, 1.4.1.3, 1.4.1.4). Catalysed by glutamate dehydrogenase (NAD(P)+): M495_12295; glutamate dehydrogenase (NADP+): M495_23645; glutamate synthase (NADPH) large chain: gltB (M495_21875); glutamate synthase (NADPH) small chain: M495_21880.
* trans-Anhydromevalonate 5-phosphate <=> Isopentenyl phosphate. trans-Anhydromevalonate 5-phosphate <=> Isopentenyl phosphate + CO2 (R12895, EC 4.1.1.126). Catalysed by flavin prenyltransferase: M495_17095.
* L-Lysine <=> D-Lysine (R00460, EC 5.1.1.10). Catalysed by amino-acid racemase: M495_17530.
* Delta1-Piperideine-2-carboxylate <=> L-Pipecolate. L-Pipecolate + NADP+ <=> Delta1-Piperideine-2-carboxylate + NADPH + H+ (R02203, EC 1.5.1.21). Catalysed by delta1-piperideine-2-carboxylate reductase: M495_08540.
* 2-Oxoadipate <=> (R)-2-Hydroxyglutarate. 2-Oxoadipate + Oxygen <=> (R)-2-Hydroxyglutarate + CO2 (R13011, EC 1.13.11.93). Catalysed by 2-oxoadipate dioxygenase/decarboxylase: M495_08085.
* Hydroxypyruvate <=> D-Glycerate. D-Glycerate + NAD+ <=> Hydroxypyruvate + NADH + H+ (R01388, EC 1.1.1.81). Catalysed by glyoxylate/hydroxypyruvate/2-ketogluconate reductase: M495_00125; glyoxylate/hydroxypyruvate reductase: M495_09340.
* D-Glycerate <=> 2-Phospho-D-glycerate. D-Glycerate + ATP <=> 2-Phospho-D-glycerate + ADP (R08572, EC 2.7.1.165). Catalysed by glycerate 2-kinase: M495_04955.
* 2-Phosphoglycolate <=> Glycolate. 2-Phosphoglycolate + H2O <=> Glycolate + Orthophosphate (R01334, EC 3.1.3.18). Catalysed by phosphoglycolate phosphatase: M495_23190.
* Hydroxypyruvate <=> D-Glycerate. D-Glycerate + NADP+ <=> Hydroxypyruvate + NADPH + H+ (R01392, EC 1.1.1.79, 1.1.1.81). Catalysed by glyoxylate/hydroxypyruvate/2-ketogluconate reductase: M495_00125; glyoxylate/hydroxypyruvate reductase: M495_09340.
* Uridine <=> alpha-D-Ribose 1-phosphate. Uridine + Orthophosphate <=> Uracil + alpha-D-Ribose 1-phosphate (R01876, EC 2.4.2.2, 2.4.2.3). Catalysed by uridine phosphorylase: M495_01080; purine/pyrimidine-nucleoside phosphorylase: M495_04390.
* Cob(II)yrinate a,c diamide <=> Adenosyl cobyrinate a,c diamide. 2 ATP + 2 Cob(II)yrinate a,c diamide + [Reduced NADPH---hemoprotein reductase] <=> 2 Triphosphate + 2 Adenosyl cobyrinate a,c diamide + [Oxidized NADPH---hemoprotein reductase] (R12184, EC 2.5.1.17). Catalysed by cob(I)alamin adenosyltransferase: M495_13285.
* Coproporphyrin III <=> Fe-coproporphyrin III. Fe-coproporphyrin III + 2 H+ <=> Coproporphyrin III + Fe2+ (R11329, EC 4.99.1.9). Catalysed by protoporphyrin/coproporphyrin ferrochelatase: M495_04960.
* L-Leucine <=> 4-Methyl-2-oxopentanoate. L-Leucine + 2-Oxoglutarate <=> 4-Methyl-2-oxopentanoate + L-Glutamate (R01090, EC 2.6.1.42). Catalysed by branched-chain amino acid aminotransferase: M495_23830.
* Oxaloacetate <=> L-Aspartate. L-Aspartate + 2-Oxoglutarate <=> Oxaloacetate + L-Glutamate (R00355, EC 2.6.1.1). Catalysed by aspartate aminotransferase: M495_08165.
* Pyruvate <=> L-Alanine. L-Alanine + 2-Oxoglutarate <=> Pyruvate + L-Glutamate (R00258, EC 2.6.1.2). Catalysed by alanine-synthesizing transaminase: M495_17010.
* Glycine <=> 5-Aminolevulinate. Succinyl-CoA + Glycine <=> 5-Aminolevulinate + CoA + CO2 (R00830, EC 2.3.1.37). Catalysed by 5-aminolevulinate synthase: M495_08515.
* N-Acetyl-L-citrulline <=> L-Citrulline. N-Acetyl-L-citrulline + H2O <=> Acetate + L-Citrulline (R09107, EC 3.5.1.16). Catalysed by acetylornithine deacetylase: M495_23995.
* Anthraniloyl-CoA <=> 2-Methylquinolin-4-ol. Anthraniloyl-CoA + 2 Malonyl-CoA <=> 2-Methylquinolin-4-ol + 3 CO2 + 3 CoA (R12049, EC 2.3.1.-). Catalysed by acyl carrier protein: M495_15855.
* Indoleglycerol phosphate <=> Indole. Indoleglycerol phosphate <=> Indole + D-Glyceraldehyde 3-phosphate (R02340, EC 4.2.1.20). Catalysed by tryptophan synthase alpha chain: M495_13380; tryptophan synthase beta chain: M495_13375.
* Acetate <=> Acetyl-CoA. ATP + Acetate + CoA <=> AMP + Diphosphate + Acetyl-CoA (R00235, EC 6.2.1.1). Catalysed by acetyl-CoA synthetase: M495_01225.
* L-Gulonate <=> L-Gulono-1,4-lactone. L-Gulono-1,4-lactone + H2O <=> L-Gulonate (R02933, EC 3.1.1.17). Catalysed by gluconolactonase: M495_20530.
* CO2 <=> Formate. CO2 + Hydrogen <=> Formate (R12754, EC 1.17.98.5). Catalysed by formate dehydrogenase (hydrogenase) / hydrogen-dependent carbon dioxide reductase: M495_12080.
* 5,10-Methylenetetrahydrofolate <=> 5-Methyltetrahydrofolate. 5-Methyltetrahydrofolate + NAD+ <=> 5,10-Methylenetetrahydrofolate + NADH + H+ (R07168, EC 1.5.1.54). Catalysed by methylenetetrahydrofolate reductase (NADH): metF (M495_24005).
* Thiamin monophosphate <=> Thiamine. Thiamin monophosphate + H2O <=> Thiamine + Orthophosphate (R02135, EC 3.1.3.1, 3.1.3.100). Catalysed by alkaline phosphatase: M495_07200; ribosome biogenesis GTPase / thiamine phosphate phosphatase: M495_01425.
* 3-Ureidopropionate <=> beta-Alanine. 3-Ureidopropionate + H2O <=> beta-Alanine + CO2 + Ammonia (R00905, EC 3.5.1.6). Catalysed by beta-ureidopropionase / N-carbamoyl-L-amino-acid hydrolase: M495_10160, M495_12700.
* (R)-3-Ureidoisobutyrate <=> (R)-3-Amino-2-methylpropanoate. (R)-3-Ureidoisobutyrate + H2O <=> (R)-3-Amino-2-methylpropanoate + CO2 + Ammonia (R04666, EC 3.5.1.6). Catalysed by beta-ureidopropionase / N-carbamoyl-L-amino-acid hydrolase: M495_10160, M495_12700.
* L-Threonine <=> 2-Oxobutanoate. L-Threonine <=> 2-Oxobutanoate + Ammonia (R00996, EC 4.3.1.19). Catalysed by threonine dehydratase: M495_00035, M495_07745, M495_23820.
* (Gal)1 (GlcNAc)2 (S)1 <=> (Gal)1 (GlcNAc)1 (S)1. G13074 + H2O <=> G01391 + N-Acetyl-D-glucosamine (R07809, EC 3.2.1.52). Catalysed by hexosaminidase: M495_02015, M495_05545.
* (Gal)1 (GlcNAc)2 (S)2 <=> (Gal)1 (GlcNAc)1 (S)1. G13073 + H2O <=> G01391 + N-Acetyl-D-glucosamine 6-sulfate (R07810, EC 3.2.1.52). Catalysed by hexosaminidase: M495_02015, M495_05545.
* 7,8-Dihydroneopterin 3'-triphosphate <=> 6-Pyruvoyltetrahydropterin. 7,8-Dihydroneopterin 3'-triphosphate <=> 6-Pyruvoyltetrahydropterin + Triphosphate (R04286, EC 4.2.3.12). Catalysed by 6-pyruvoyltetrahydropterin/6-carboxytetrahydropterin synthase: M495_03400.
* Ammonia <=> L-Glutamine. ATP + L-Glutamate + Ammonia <=> ADP + Orthophosphate + L-Glutamine (R00253, EC 6.3.1.2). Catalysed by glutamine synthetase: glnA (M495_24415).
* (2R)-3-Sulfolactate <=> 3-Sulfopyruvate. (2R)-3-Sulfolactate + NAD+ <=> 3-Sulfopyruvate + NADH + H+ (R07136, EC 1.1.1.37). Catalysed by malate dehydrogenase: M495_01670.
* L-Aspartate 4-semialdehyde <=> L-2,4-Diaminobutanoate. L-Glutamate + L-Aspartate 4-semialdehyde <=> 2-Oxoglutarate + L-2,4-Diaminobutanoate (R06977, EC 2.6.1.76). Catalysed by diaminobutyrate-2-oxoglutarate transaminase: M495_11990.
* 3-Oxopropanoate <=> Acetyl-CoA. 3-Oxopropanoate + CoA + NAD+ <=> Acetyl-CoA + CO2 + NADH + H+ (R00705, EC 1.2.1.18, 1.2.1.27). Catalysed by malonate-semialdehyde dehydrogenase (acetylating) / methylmalonate-semialdehyde dehydrogenase: M495_02380, M495_23495.
* 3-Oxopropanoate <=> Acetyl-CoA. 3-Oxopropanoate + CoA + NADP+ <=> Acetyl-CoA + CO2 + NADPH + H+ (R00706, EC 1.2.1.18). Catalysed by malonate-semialdehyde dehydrogenase (acetylating) / methylmalonate-semialdehyde dehydrogenase: M495_02380, M495_23495.
* O-Phospho-L-homoserine <=> L-Threonine. O-Phospho-L-homoserine + H2O <=> L-Threonine + Orthophosphate (R01466, EC 4.2.3.1). Catalysed by threonine synthase: M495_02785.
* Palmitoyl-CoA <=> 3-Dehydrosphinganine. Palmitoyl-CoA + L-Serine <=> 3-Dehydrosphinganine + CoA + CO2 (R01281, EC 2.3.1.50). Catalysed by serine palmitoyltransferase: M495_15860.
* Reduced FMN <=> FMN. Reduced FMN + NAD+ <=> FMN + NADH + H+ (R05705, EC 1.5.1.36, 1.5.1.41). Catalysed by flavin reductase (NADH): hpaC (M495_02520); NAD(P)H-flavin reductase: fre (M495_01155).
* 1-Dephospho-KDO2-lipid A <=> 1-PEtN-KDO2-lipid A. Phosphatidylethanolamine + 1-Dephospho-KDO2-lipid A <=> Diacylglycerol + 1-PEtN-KDO2-lipid A (R12202, EC 2.7.8.43). Catalysed by lipid A ethanolaminephosphotransferase: M495_10955.
* Uracil <=> (Z)-3-Ureidoacrylate peracid. Uracil + Reduced FMN + Oxygen <=> (Z)-3-Ureidoacrylate peracid + FMN (R09936, EC 1.14.99.46). Catalysed by pyrimidine oxygenase: M495_08455.
* (Z)-3-Ureidoacrylate peracid <=> (Z)-3-Peroxyaminoacrylate. (Z)-3-Ureidoacrylate peracid + H2O <=> (Z)-3-Peroxyaminoacrylate + Carbamate (R09947, EC 3.5.1.110). Catalysed by ureidoacrylate peracid hydrolase: M495_08450.
* L-Serine <=> Pyruvate. L-Serine <=> Pyruvate + Ammonia (R00220, EC 4.3.1.17, 4.3.1.19). Catalysed by L-serine dehydratase: M495_07700, M495_14120; threonine dehydratase: M495_00035, M495_07745, M495_23820.
* 8-Amino-7-(carboxyamino)nonanoate <=> Dethiobiotin. 8-Amino-7-(carboxyamino)nonanoate + ATP <=> Dethiobiotin + ADP + Orthophosphate (R12934, EC 6.3.3.3). Catalysed by dethiobiotin synthetase: bioD, M495_11365.
* Decaprenol phosphate + UDP-N-acetyl-D-glucosamine <=> GlcNAc-pyrophosphoryldecaprenol. UDP-N-acetyl-D-glucosamine + Decaprenol phosphate <=> UMP + GlcNAc-pyrophosphoryldecaprenol (R12075, EC 2.7.8.35). Catalysed by UDP-GlcNAc:undecaprenyl-phosphate/decaprenyl-phosphate GlcNAc-1-phosphate transferase: M495_00625, M495_14925.
* 1D-myo-Inositol 3-phosphate <=> myo-Inositol. 1D-myo-Inositol 3-phosphate + H2O <=> myo-Inositol + Orthophosphate (R01187, EC 3.1.3.25). Catalysed by myo-inositol-1(or 4)-monophosphatase: M495_16005, M495_18690.
* Serotonin <=> N-Acetylserotonin. Acetyl-CoA + Serotonin <=> CoA + N-Acetylserotonin (R02911, EC 2.3.1.87). Catalysed by aralkylamine N-acetyltransferase: M495_18030.
* 6-Phospho-D-gluconate <=> 2-Dehydro-3-deoxy-6-phospho-D-gluconate. 6-Phospho-D-gluconate <=> 2-Dehydro-3-deoxy-6-phospho-D-gluconate + H2O (R02036, EC 4.2.1.12). Catalysed by phosphogluconate dehydratase: M495_22680.
* (S)-Malate <=> Pyruvate + CO2. (S)-Malate + NADP+ <=> Pyruvate + CO2 + NADPH + H+ (R00216, EC 1.1.1.40). Catalysed by malate dehydrogenase (oxaloacetate-decarboxylating)(NADP+): M495_17890.
* sn-Glycerol 3-phosphate <=> 1-Acyl-sn-glycerol 3-phosphate. sn-Glycerol 3-phosphate + Acyl-CoA <=> 1-Acyl-sn-glycerol 3-phosphate + CoA (R00851, EC 2.3.1.15). Catalysed by glycerol-3-phosphate O-acyltransferase: M495_22470.
* 1-Acyl-sn-glycerol 3-phosphate <=> Phosphatidate. Phosphatidate + CoA <=> 1-Acyl-sn-glycerol 3-phosphate + Acyl-CoA (R02241, EC 2.3.1.51). Catalysed by 1-acyl-sn-glycerol-3-phosphate acyltransferase: M495_21400.
* (S)-1-Pyrroline-5-carboxylate <=> L-Proline. L-Proline + NAD+ <=> (S)-1-Pyrroline-5-carboxylate + NADH + H+ (R01248, EC 1.5.1.2). Catalysed by pyrroline-5-carboxylate reductase: M495_21000.
* 1,6-Anhydro-N-acetyl-beta-muramate <=> N-Acetylmuramic acid 6-phosphate. ATP + 1,6-Anhydro-N-acetyl-beta-muramate + H2O <=> ADP + N-Acetylmuramic acid 6-phosphate (R12755, EC 2.7.1.170). Catalysed by anhydro-N-acetylmuramic acid kinase: anmK (M495_11020).
* Prephenate <=> L-Arogenate. Oxaloacetate + L-Arogenate <=> L-Aspartate + Prephenate (R01731, EC 2.6.1.57). Catalysed by aromatic-amino-acid transaminase: M495_15750, M495_22380.
* alpha-D-Glucose 6-phosphate <=> D-Glucose 1-phosphate. D-Glucose 1-phosphate <=> alpha-D-Glucose 6-phosphate (R00959, EC 5.4.2.2). Catalysed by phosphoglucomutase: M495_05575.
* L-Ornithine <=> D-Ornithine (R00672, EC 5.1.1.10). Catalysed by amino-acid racemase: M495_17530.
* L-Arogenate <=> L-Phenylalanine. L-Arogenate <=> L-Phenylalanine + H2O + CO2 (R00691, EC 4.2.1.51, 4.2.1.91). Catalysed by cyclohexadienyl dehydratase: M495_22390; chorismate mutase / prephenate dehydratase: pheA.
* N-Acetyl-D-glucosamine <=> N-Acetyl-D-glucosamine 6-phosphate. ATP + N-Acetyl-D-glucosamine <=> ADP + N-Acetyl-D-glucosamine 6-phosphate (R01201, EC 2.7.1.59). Catalysed by N-acetylglucosamine kinase: M495_09810, M495_12805.
* O-Acetyl-L-serine + Hydrogen sulfide <=> L-Cysteine. O-Acetyl-L-serine + Hydrogen sulfide <=> L-Cysteine + Acetate (R00897, EC 2.5.1.47). Catalysed by cysteine synthase: M495_04750, M495_17750.
* Thiosulfate <=> Tetrathionate. 2 Thiosulfate + 2 Ferricytochrome c <=> Tetrathionate + 2 Ferrocytochrome c (R00029, EC 1.8.2.2). Catalysed by thiosulfate dehydrogenase: M495_18725.
* UDP-glucuronate <=> UDP-D-galacturonate (R01385, EC 5.1.3.6). Catalysed by UDP-glucuronate 4-epimerase: M495_13565.
* Hexadecanoic acid <=> Palmitoyl-CoA. ATP + Hexadecanoic acid + CoA <=> AMP + Palmitoyl-CoA + Diphosphate (R01280, EC 6.2.1.3). Catalysed by long-chain-fatty-acid---CoA ligase: M495_03095, M495_12300, M495_13855.
* Ubiquinone + NADH + H+ => Ubiquinol + NAD+. Ubiquinone + NADH + H+ + 4 H+ <=> Ubiquinol + NAD+ + 4 H+ (R11945, EC 7.1.1.2). Catalysed by NADH-quinone oxidoreductase subunit A: M495_17000; NADH-quinone oxidoreductase subunit B: M495_16995; NADH-quinone oxidoreductase subunit E: M495_16985; NADH-quinone oxidoreductase subunit F: M495_16980; NADH-quinone oxidoreductase subunit G: M495_16975; NADH-quinone oxidoreductase subunit H: M495_16970; NADH-quinone oxidoreductase subunit I: M495_16965; NADH-quinone oxidoreductase subunit J: M495_16960; NADH-quinone oxidoreductase subunit K: M495_16955; NADH-quinone oxidoreductase subunit L: M495_16950; NADH-quinone oxidoreductase subunit M: M495_16945; NADH-quinone oxidoreductase subunit N: M495_16940; NADH-quinone oxidoreductase subunit C/D: M495_16990.
* D-Ribose 5-phosphate <=> 5-Phospho-alpha-D-ribose 1-diphosphate. ATP + D-Ribose 5-phosphate <=> AMP + 5-Phospho-alpha-D-ribose 1-diphosphate (R01049, EC 2.7.6.1). Catalysed by ribose-phosphate pyrophosphokinase: M495_09725.
* 2-Oxoadipate <=> Glutaryl-CoA. 2-Oxoadipate + CoA + NAD+ <=> Glutaryl-CoA + CO2 + NADH + H+ (R01933, EC 1.2.1.-). Catalysed by dihydrolipoyl dehydrogenase: M495_20900, M495_23960; 2-oxoglutarate dehydrogenase E2 component (dihydrolipoamide succinyltransferase): M495_05710.
* Malonyl-[acyl-carrier protein] + Hexadecanoyl-[acp] <=> 3-Oxostearoyl-[acp]. Hexadecanoyl-[acp] + Malonyl-[acyl-carrier protein] <=> 3-Oxostearoyl-[acp] + Acyl-carrier protein + CO2 (R07762, EC 2.3.1.179, 2.3.1.41). Catalysed by 3-oxoacyl-[acyl-carrier-protein] synthase I: M495_03780, M495_17280; 3-oxoacyl-[acyl-carrier-protein] synthase II: M495_03795, M495_08260, M495_09185.
* 3-Oxostearoyl-[acp] <=> (3R)-3-Hydroxyoctadecanoyl-[acyl-carrier protein]. 3-Oxostearoyl-[acp] + NADPH + H+ <=> (3R)-3-Hydroxyoctadecanoyl-[acyl-carrier protein] + NADP+ (R07763, EC 1.1.1.100). Catalysed by 3-oxoacyl-[acyl-carrier protein] reductase: M495_00400, M495_00435, M495_02460, fabG, M495_12040, M495_19410, M495_22345.
* (3R)-3-Hydroxyoctadecanoyl-[acyl-carrier protein] <=> (2E)-Octadecenoyl-[acp]. (3R)-3-Hydroxyoctadecanoyl-[acyl-carrier protein] <=> (2E)-Octadecenoyl-[acp] + H2O (R07764, EC 2.3.1.-, 4.2.1.-). Catalysed by 3-hydroxyacyl-[acyl-carrier-protein] dehydratase: M495_11815, M495_19695.
* Octanoic acid <=> [Lipoyl-carrier protein E2]-N6-octanoyl-L-lysine. ATP + Octanoic acid + Lipoyl-carrier protein E2 <=> [Lipoyl-carrier protein E2]-N6-octanoyl-L-lysine + AMP + Diphosphate (R12429, EC 6.3.1.20). Catalysed by lipoate---protein ligase: lplA (M495_10715).
* Retinol <=> Retinal. Retinol + NAD+ <=> Retinal + NADH + H+ (R02124, EC 1.1.1.1). Catalysed by S-(hydroxymethyl)glutathione dehydrogenase / alcohol dehydrogenase: M495_07305; alcohol dehydrogenase, propanol-preferring: adhP (M495_11925).
* CoA <=> Acyl-carrier protein. CoA + Apo-[acyl-carrier protein] <=> Adenosine 3',5'-bisphosphate + Acyl-carrier protein (R01625, EC 2.7.8.7). Catalysed by holo-[acyl-carrier protein] synthase: acpS (M495_19130); enterobactin synthetase component D / holo-[acyl-carrier protein] synthase: M495_16240.
